One subsystem of Lactobacillus equigenerosi strain NRIC 0697 (Tjmoutinho/Lactobacillus), a genome-scale metabolic model of Limosilactobacillus equigenerosi: 6 reactions and 6 genes.
The model file names no subsystems; reactions are grouped by the subsystem or pathway that their identifiers have in BiGG, VMH, KEGG or MetaCyc, so a group may be only a fragment of its pathway.

- H2O + 2 ATP + CO2 + NH3 <=> 2 ADP + Phosphate + 3 H+ + Carbamoylphosphate in the cytosol. Carbon-dioxide:ammonia ligase (ADP-forming,carbamate-phosphorylating) (EC 6.3.4.16, 6.3.4.16-), encoded by 417373_._4_._peg_._1051.
- 2-Oxoglutarate + L-Aspartate <=> L-Glutamate + Oxaloacetate in the cytosol. L-Aspartate:2-oxoglutarate aminotransferase (EC 2.6.1.1), encoded by 417373_._4_._peg_._804.
- ATP + NH3 + L-Glutamate => ADP + Phosphate + L-Glutamine + H+ in the cytosol. L-Glutamate:ammonia ligase (ADP-forming) (EC 6.3.1.2), encoded by 417373_._4_._peg_._846.
- H2O + ATP + L-Aspartate + L-Glutamine => PPi + AMP + L-Glutamate + 2 H+ + L-Asparagine in the cytosol. L-aspartate:L-glutamine amido-ligase (AMP-forming) (EC 6.3.5.4), encoded by 417373_._4_._peg_._225.
- ATP + L-Aspartate + Citrulline <=> PPi + AMP + 2 H+ + L-Argininosuccinate in the cytosol. L-Citrulline:L-aspartate ligase (AMP-forming) (EC 6.3.4.5), encoded by 417373_._4_._peg_._362.
- L-Argininosuccinate <=> L-Arginine + Fumarate in the cytosol. 2-(Nomega-L-arginino)succinate arginine-lyase (fumarate-forming) (EC 4.3.2.1), encoded by 417373_._4_._peg_._363.

Subsystem: Alanine, aspartate and glutamate metabolism